AGORA2 Escherichia coli BCE030 MS 09: Vitamin A metabolism
Organism: Escherichia coli BCE030 MS 09
4 reactions and 10 genes.

1. Retinol Dehydrogenase (All-Trans), EC 1.1.1.1, 1.1.1.105
   NAD+ + All-trans-Retinol ⇌ H+ + NADH + All-trans-Retinal  (cytosol)
   Genes: WP_000737356.1 or ECBCE030MS09_RS06365 or WP_001058802.1 or ECBCE030MS09_RS05915 or ECBCE030MS09_RS17710 or ECBCE030MS09_RS02580

2. Retinol Isomerase (11-Cis), EC 5.2.1.7
   All-trans-Retinol ⇌ 11-cis-retinol  (cytosol)
   Genes: WP_001216325.1

3. Long-Chain-Alcohol O-Fatty-Acyltransferase, EC 2.3.1.75, 2.3.1.76, 2.3.1.135
   Palmitoyl-CoA (n-C16:0CoA) + 11-cis-retinol ⇌ 11-Cis-Retinyl-Palmitate + CoA  (cytosol)
   Genes: WP_001416651.1 or WP_001394544.1 or ECBCE030MS09_RS12635

4. Acyl-CoA:retinol O-acyltransferase
   Acyl coenzyme A + All-trans-Retinol ⇌ Retinyl Ester + CoA + H+  (cytosol)
   Genes: ECBCE030MS09_RS12635 or WP_001394544.1 or WP_001416651.1

Genes: WP_001416651.1, WP_001394544.1, ECBCE030MS09_RS12635, WP_000737356.1, ECBCE030MS09_RS06365, WP_001058802.1, ECBCE030MS09_RS05915, ECBCE030MS09_RS17710, ECBCE030MS09_RS02580, WP_001216325.1